One subsystem of Path2Models BMID000000141576, a genome-scale metabolic model of Listeria monocytogenes serovar 1/2a (strain ATCC BAA-679 / EGD-e): 43 reactions and 75 genes.
The model assigns no subsystems; reactions are grouped by the KEGG pathway of their KEGG reaction, so a group may be only a fragment of its pathway. Arrows are two-way because the pipeline did not curate directions.

- D-fructofuranose 1,6-bisphosphate(4-) <-> D-glyceraldehyde 3-phosphate + glycerone phosphate in the intracellular. D-fructose-1,6-bisphosphate D-glyceraldehyde-3-phosphate-lyase (glycerone-phosphate-forming) (EC 4.1.2.13), encoded by lmo0359 or lmo2133 or lmo2134 or MetaCyc_LMO2556_MONOMER.
- H(+) + NADH(2-) + 3-phosphonato-D-glyceroyl phosphate(4-) <-> D-glyceraldehyde 3-phosphate + NAD(+) + phosphate in the intracellular. D-glyceraldehyde-3-phosphate:NAD+ oxidoreductase (phosphorylating) (EC 1.2.1.12, 1.2.1.13, 1.2.1.59), encoded by gap or MetaCyc_LMO2459_MONOMER.
- glycerone phosphate <-> D-glyceraldehyde 3-phosphate in the intracellular. D-glyceraldehyde-3-phosphate aldose-ketose-isomerase (EC 5.3.1.1), encoded by lmo0346 or tpiA or MetaCyc_LMO0346_MONOMER.
- H(+) + 3-phosphonato-D-glyceroyl phosphate(4-) + NADPH <-> NADP(+) + D-glyceraldehyde 3-phosphate + phosphate in the intracellular. D-glyceraldehyde-3-phosphate:NADP+ oxidoreductase (phosphorylating) (EC 1.2.1.13, 1.2.1.59), encoded by gap.
- H(+) + NADPH + acetaldehyde <-> ethanol + NADP(+) in the intracellular. Ethanol:NADP+ oxidoreductase (EC 1.1.1.1, 1.1.1.184, 1.1.1.191, 1.1.1.2, 1.1.1.21, 1.1.1.215, 1.1.1.263, 1.1.1.265, 1.1.1.283, 1.1.1.71, 1.1.1.72, 1.1.1.79, 1.1.1.91), encoded by lmo1634.
- H(+) + NADH(2-) + acetaldehyde <-> ethanol + NAD(+) in the intracellular. ethanol:NAD+ oxidoreductase (EC 1.1.1.1, 1.1.1.6, 1.1.1.71, 1.1.1.78), encoded by lmo1634 or MetaCyc_LMO1179_MONOMER.
- 2 H(+) + 2 ferrocytochrome c + acetaldehyde <-> 2 ferricytochrome c + ethanol in the intracellular. ethanol:cytochrome c oxidoreductase (EC 1.1.2.8), encoded by lmo1634.
- 2 H(+) + 2 a reduced cytochrome cL + acetaldehyde <-> ethanol + 2 Cytochrome cL in the intracellular. ethanol:cytochrome c oxidoreductase (EC 1.1.2.7), encoded by lmo1634.
- H(+) + NADH(2-) + pyruvate <-> (S)-lactate + NAD(+) in the intracellular. (S)-Lactate:NAD+ oxidoreductase (EC 1.1.1.27), encoded by ldh or lmo1534 or lmo1667 or MetaCyc_LMO0210_MONOMER.
- H(+) + NADH(2-) + Enzyme N6-(lipoyl)lysine <-> dihydrolipoylprotein + NAD(+) in the intracellular. enzyme N6-(dihydrolipoyl)lysine:NAD+ oxidoreductase (EC 1.8.1.4), encoded by PdhD or lmo1371 or lmo1372 or lmo1373 or lmo1374 or pdhA or PdhB or pdhC.
- dihydrolipoylprotein + acetyl-CoA(4-) <-> CoA + [Dihydrolipoyllysine-residue acetyltransferase] S-acetyldihydrolipoyllysine in the intracellular. acetyl-CoA:enzyme N6-(dihydrolipoyl)lysine S-acetyltransferase (EC 2.3.1.12), encoded by pdhC or pdhA or PdhB or PdhD or lmo1371.
- H(+) + [Dihydrolipoyllysine-residue acetyltransferase] S-acetyldihydrolipoyllysine + Thiamine diphosphate <-> 2-Hydroxyethyl-ThPP + Enzyme N6-(lipoyl)lysine in the intracellular. R03270 (EC 1.2.4.1), encoded by pdhA or PdhB or pdhC or PdhD or lmo1371.
- H(+) + H(+) + pyruvate + Thiamine diphosphate <-> CO(2) + 2-Hydroxyethyl-ThPP in the intracellular. pyruvate:thiamin diphosphate acetaldehydetransferase (decarboxylating) (EC 1.2.4.1, 2.2.1.6, 4.1.1.1), encoded by pdhA or PdhB or ilvB or ilvH or alsS or pdhC or PdhD or lmo1371.
- H(+) + CO(2) + reduced ferredoxin + acetyl-CoA(4-) <-> CoA + oxidized ferredoxin + pyruvate in the intracellular. pyruvate:ferredoxin 2-oxidoreductase (CoA-acetylating) (EC 1.2.7.-, 1.2.7.1), encoded by pdhA or PdhB or pdhC or PdhD or lmo1371 or pflB or pflA or nifJ or MetaCyc_LMO0829_MONOMER.
- pyruvate + ATP <-> H(+) + ADP + phosphoenolpyruvate in the intracellular. ATP:pyruvate 2-O-phosphotransferase (EC 2.7.1.40), encoded by pykA or ndk or lmo0411 or MetaCyc_LMO1570_MONOMER.
- H2O + phosphoenolpyruvate <-> 2-phospho-D-glycerate in the intracellular. 2-phospho-D-glycerate hydro-lyase (phosphoenolpyruvate-forming) (EC 4.2.1.11), encoded by eno or MetaCyc_LMO2455_MONOMER.
- 3-phospho-D-glycerate <-> 2-phospho-D-glycerate in the intracellular. 2-Phospho-D-glycerate 2,3-phosphomutase (EC 5.4.2.1, 5.4.2.4), encoded by lmo0268 or lmo0517 or lmo0556 or lmo0557 or lmo0907 or lmo1244 or lmo2205 or pgm or MetaCyc_LMO2205_MONOMER.
- CO(2) + ADP + phosphoenolpyruvate <-> ATP + oxaloacetate in the intracellular. ATP:oxaloacetate carboxy-lyase (transphosphorylating;phosphoenolpyruvate-forming) (EC 4.1.1.49), no gene assigned.
- H2O + acetaldehyde + NAD(+) <-> 2 H(+) + NADH(2-) + acetate in the intracellular. Acetaldehyde:NAD+ oxidoreductase (EC 1.17.1.4, 1.2.1.18, 1.2.1.19, 1.2.1.21, 1.2.1.22, 1.2.1.24, 1.2.1.28, 1.2.1.3, 1.2.1.31, 1.2.1.32, 1.2.1.36, 1.2.1.39, 1.2.1.41, 1.2.1.46, 1.2.1.47, 1.2.1.48, 1.2.1.5, 1.2.1.69, 1.2.1.8, 1.5.1.12), encoded by MetaCyc_LMO1179_MONOMER.
- diphosphate(3-) + AMP + acetyl-CoA(4-) <-> CoA + acetate + ATP in the intracellular. Acetate:CoA ligase (AMP-forming) (EC 6.2.1.1), encoded by lmo2720 or MetaCyc_LMO2720_MONOMER.
- CoA + acetate + ATP <-> acetyl-CoA(4-) + ADP + phosphate in the intracellular. Acetate:CoA ligase (ADP-forming) (EC 6.2.1.13), encoded by lmo2720.
- H2O + NADP(+) + acetaldehyde <-> 2 H(+) + acetate + NADPH in the intracellular. Acetaldehyde:NADP+ oxidoreductase (EC 1.2.1.3, 1.2.1.4, 1.2.1.5), encoded by MetaCyc_LMO1179_MONOMER.
- H(+) + D-fructofuranose 1,6-bisphosphate(4-) + ADP <-> ATP + beta-D-fructofuranose 6-phosphate(2-) in the intracellular. ATP:D-fructose-6-phosphate 1-phosphotransferase (EC 2.7.1.11), encoded by pfkA or fbp or MetaCyc_LMO1571_MONOMER.
- H2O + D-fructofuranose 1,6-bisphosphate(4-) <-> beta-D-fructofuranose 6-phosphate(2-) + phosphate in the intracellular. D-Fructose-1,6-bisphosphate 1-phosphohydrolase (EC 3.1.3.11), encoded by fbp or pfkA or MetaCyc_LMO0830_MONOMER.
- beta-D-fructofuranose 6-phosphate(2-) <-> alpha-D-glucose 6-phosphate(2-) in the intracellular. alpha-D-Glucose 6-phosphate ketol-isomerase (EC 5.3.1.9), encoded by pgi or MetaCyc_LMO2367_MONOMER.
- 2 H(+) + alpha-D-glucose 6-phosphate(2-) + Protein histidine <-> D-glucopyranose + Protein N(pi)-phospho-L-histidine in the intracellular. Protein-N(pai)-phosphohistidine:sugar N(pai)-phosphotransferase (EC 2.7.1.69), encoded by lmo1017.
- 2 H(+) + arbutin 6-phosphate + Protein histidine <-> hydroquinone O-beta-D-glucopyranoside + Protein N(pi)-phospho-L-histidine in the intracellular. Protein-N(pai)-phosphohistidine:sugar N(pai)-phosphotransferase (EC 2.7.1.69), encoded by lmo1017.
- 2 H(+) + salicin-6-phosphate + Protein histidine <-> salicin + Protein N(pi)-phospho-L-histidine in the intracellular. Protein-N(pai)-phosphohistidine:sugar N(pai)-phosphotransferase (EC 2.7.1.69), encoded by lmo1017.
- alpha-D-glucose 6-phosphate(2-) <-> alpha-D-glucose 1-phosphate(2-) in the intracellular. alpha-D-Glucose 1-phosphate 1,6-phosphomutase (EC 5.4.2.10, 5.4.2.2, 5.4.2.5, 5.4.2.6, 5.4.2.8), encoded by lmo2475 or MetaCyc_LMO2118_MONOMER or MetaCyc_LMO2253_MONOMER or MetaCyc_LMO2831_MONOMER.
- alpha-D-glucose 6-phosphate(2-) <-> beta-D-glucose 6-phosphate(2-) in the intracellular. alpha-D-Glucose 6-phosphate ketol-isomerase (EC 5.1.3.15, 5.3.1.9), encoded by pgi.
- beta-D-fructofuranose 6-phosphate(2-) <-> beta-D-glucose 6-phosphate(2-) in the intracellular. D-glucose-6-phosphate aldose-ketose-isomerase (EC 5.3.1.9), encoded by pgi or MetaCyc_LMO2367_MONOMER.
- H(+) + beta-D-glucose 6-phosphate(2-) + ADP <-> beta-D-glucose + ATP in the intracellular. ATP:beta-D-glucose 6-phosphotransferase (EC 2.7.1.1, 2.7.1.2), encoded by lmo1339 or MetaCyc_LMO1339_MONOMER.
- beta-D-glucose <-> alpha-D-glucose in the intracellular. D-glucose 1-epimerase (EC 5.1.3.3), encoded by lmo2476 or MetaCyc_LMO2476_MONOMER.
- H(+) + alpha-D-glucose 6-phosphate(2-) + ADP <-> ATP + alpha-D-glucose in the intracellular. ATP:alpha-D-glucose 6-phosphotransferase (EC 2.7.1.1, 2.7.1.2), encoded by lmo1339.
- H2O + alpha-D-glucose 6-phosphate(2-) <-> phosphate + alpha-D-glucose in the intracellular. alpha-D-Glucose 6-phosphate phosphohydrolase (EC 3.1.3.9), encoded by lmo1339.
- an oligophosphate + alpha-D-glucose <-> an oligophosphate + alpha-D-glucose 6-phosphate(2-) in the intracellular. Polyphosphate:D-glucose 6-phosphotransferase (EC 2.7.1.63), encoded by lmo1339.
- beta-D-glucose + an oligophosphate <-> an oligophosphate + beta-D-glucose 6-phosphate(2-) in the intracellular. Polyphosphate:D-glucose 6-phosphotransferase (EC 2.7.1.63), encoded by lmo1339.
- H2O + arbutin 6-phosphate <-> hydroquinone + beta-D-glucose 6-phosphate(2-) in the intracellular. Arbutin 6-phosphate glucohydrolase (EC 3.2.1.86), encoded by lmo0018 or lmo0261 or lmo0271 or lmo0319 or lmo0521 or lmo0536 or lmo0574 or lmo0739 or lmo0917 or lmo2761 or lmo2771.
- H2O + salicin-6-phosphate <-> salicyl alcohol + beta-D-glucose 6-phosphate(2-) in the intracellular. Salicin 6-phosphate glucohydrolase (EC 3.2.1.86), encoded by lmo0018 or lmo0261 or lmo0271 or lmo0319 or lmo0521 or lmo0536 or lmo0574 or lmo0739 or lmo0917 or lmo2761 or lmo2771.
- H(+) + AMP + beta-D-glucose 6-phosphate(2-) <-> beta-D-glucose + ADP in the intracellular. ADP:D-glucose 6-phosphotransferase (EC 2.7.1.147), encoded by lmo1339.
- H(+) + AMP + alpha-D-glucose 6-phosphate(2-) <-> ADP + alpha-D-glucose in the intracellular. ADP:D-glucose 6-phosphotransferase (EC 2.7.1.147), encoded by lmo1339.
- H(+) + AMP + D-fructofuranose 1,6-bisphosphate(4-) <-> ADP + beta-D-fructofuranose 6-phosphate(2-) in the intracellular. ADP:D-fructose-6-phosphate 1-phosphotransferase (EC 2.7.1.146), encoded by fbp or pfkA.
- 3-phosphonato-D-glyceroyl phosphate(4-) + ADP <-> 3-phospho-D-glycerate + ATP in the intracellular. ATP:3-phospho-D-glycerate 1-phosphotransferase (EC 2.7.2.3), encoded by pgk or MetaCyc_LMO2458_MONOMER.

Subsystem: Glycolysis / Gluconeogenesis